Cardiolipin Biosynthesis CL(18:2(9Z,12Z)/16:1(9Z)/20:5(5Z,8Z,11Z,14Z,17Z)/18:1(9Z)) (SMP0217160)

Organism: Homo sapiens
Category: Metabolic

Summary:
Cardiolipin (CL) is an important component of the inner mitochondrial membrane where it constitutes about 20% of the total lipid composition. It is essential for the optimal function of numerous enzymes that are involved in mitochondrial energy metabolism (Wikipedia). Cardiolipin biosynthesis occurs mainly in the mitochondria, but there also exists an alternative synthesis route for CDP-diacylglycerol that takes place in the endoplasmic reticulum. This second route may supplement this pathway. All membrane-localized enzymes are coloured dark green in the image. First, dihydroxyacetone phosphate (or glycerone phosphate) from glycolysis is used by the cytosolic enzyme glycerol-3-phosphate dehydrogenase [NAD(+)] to synthesize sn-glycerol 3-phosphate. Second, the mitochondrial outer membrane enzyme glycerol-3-phosphate acyltransferase esterifies an acyl-group to the sn-1 position of sn-glycerol 3-phosphate to form 1-acyl-sn-glycerol 3-phosphate (lysophosphatidic acid or LPA). Third, the enzyme 1-acyl-sn-glycerol-3-phosphate acyltransferase converts LPA into phosphatidic acid (PA or 1,2-diacyl-sn-glycerol 3-phosphate) by esterifying an acyl-group to the sn-2 position of the glycerol backbone. PA is then transferred to the inner mitochondrial membrane to continue cardiolipin synthesis. Fourth, magnesium-dependent phosphatidate cytidylyltransferase catalyzes the conversion of PA into CDP-diacylglycerol. Fifth, CDP-diacylglycerol--glycerol-3-phosphate 3-phosphatidyltransferase synthesizes phosphatidylglycerophosphate (PGP). Sixth, phosphatidylglycerophosphatase and protein-tyrosine phosphatase dephosphorylates PGP to form phosphatidylglycerol (PG). Last, cardiolipin synthase catalyzes the synthesis of cardiolipin by transferring a phosphatidyl group from a second CDP-diacylglycerol to PG. It requires a divalent metal cation cofactor.

References:
PMID 16678169, PMID 21173190, PMID 22409430, PMID 18238778, PMID 24549054, PMID 7772607, PMID 14702039, PMID 17974005